# Folate biosynthesis - Methanothermobacter sp. CaT2
KEGG pathway metc00790
Organism: Methanothermobacter sp. CaT2 (Prokaryotes > Archaea > Methanobacteriota > Methanothermobacter)
Derived from the reference map by orthology, which does not show that the pathway is active here.
Class: Metabolism > Metabolism of cofactors and vitamins

## Reactions
7,8-Dihydroneopterin => 6-(Hydroxymethyl)-7,8-dihydropterin. 7,8-Dihydroneopterin <=> Glycolaldehyde + 6-(Hydroxymethyl)-7,8-dihydropterin (R03504, EC 4.1.2.25). Catalysed by dihydroneopterin aldolase: MTCT_0939.
6-(Hydroxymethyl)-7,8-dihydropterin => 6-Hydroxymethyl-7,8-dihydropterin diphosphate. ATP + 6-(Hydroxymethyl)-7,8-dihydropterin <=> AMP + 6-Hydroxymethyl-7,8-dihydropterin diphosphate (R03503, EC 2.7.6.3). Catalysed by 2-amino-4-hydroxy-6-hydroxymethyldihydropteridine diphosphokinase: MTCT_1459.
7,8-Dihydroneopterin 3'-triphosphate => 6-Carboxy-5,6,7,8-tetrahydropterin. 7,8-Dihydroneopterin 3'-triphosphate + H2O <=> 6-Carboxy-5,6,7,8-tetrahydropterin + Acetaldehyde + Triphosphate (R09959, EC 4.1.2.50). Catalysed by 6-pyruvoyltetrahydropterin/6-carboxytetrahydropterin synthase: MTCT_1120.
6-Carboxy-5,6,7,8-tetrahydropterin => 7-Carboxy-7-carbaguanine. 6-Carboxy-5,6,7,8-tetrahydropterin <=> 7-Carboxy-7-carbaguanine + Ammonia (R10002, EC 4.3.99.3). Catalysed by 7-carboxy-7-deazaguanine synthase: MTCT_1119.
7-Carboxy-7-carbaguanine => 7-Cyano-7-carbaguanine. 2 ATP + Ammonia + 7-Carboxy-7-carbaguanine <=> 2 AMP + 2 Diphosphate + 7-Cyano-7-carbaguanine (R09978, EC 6.3.4.20). Catalysed by 7-cyano-7-deazaguanine synthase: MTCT_1002.
7,8-Dihydroneopterin 3'-triphosphate => 6-Pyruvoyltetrahydropterin. 7,8-Dihydroneopterin 3'-triphosphate <=> 6-Pyruvoyltetrahydropterin + Triphosphate (R04286, EC 4.2.3.12). Catalysed by 6-pyruvoyltetrahydropterin/6-carboxytetrahydropterin synthase: MTCT_1120.
(8S)-3',8-Cyclo-7,8-dihydroguanosine 5'-triphosphate => Precursor Z. (8S)-3',8-Cyclo-7,8-dihydroguanosine 5'-triphosphate + H2O <=> Precursor Z + Diphosphate (R11372, EC 4.6.1.17). Catalysed by cyclic pyranopterin monophosphate synthase: MTCT_0725.
Precursor Z => Molybdopterin. Precursor Z + 2 Thiocarboxy-[sulfur-carrier protein] <=> Molybdopterin + 2 Sulfur-carrier protein (R09395, EC 2.8.1.12). Catalysed by molybdopterin synthase catalytic subunit: MTCT_0114.
Molybdopterin => Adenylated molybdopterin. ATP + Molybdopterin <=> Diphosphate + Adenylated molybdopterin (R09726, EC 2.7.7.75). Catalysed by molybdopterin adenylyltransferase: MTCT_1699.
GTP => 7,8-Dihydroneopterin 2',3'-cyclic phosphate. GTP + H2O <=> 7,8-Dihydroneopterin 2',3'-cyclic phosphate + Formate + Diphosphate (R10348, EC 3.5.4.39). Catalysed by GTP cyclohydrolase IV: MTCT_1089.
4-(beta-D-Ribofuranosyl)aniline 5'-phosphate + 6-Hydroxymethyl-7,8-dihydropterin diphosphate => N-[(7,8-Dihydropterin-6-yl)methyl]-4-(beta-D-ribofuranosyl)aniline 5'-phosphate. 6-Hydroxymethyl-7,8-dihydropterin diphosphate + 4-(beta-D-Ribofuranosyl)aniline 5'-phosphate <=> N-[(7,8-Dihydropterin-6-yl)methyl]-4-(beta-D-ribofuranosyl)aniline 5'-phosphate + Diphosphate (R10339, EC 2.5.1.105). Catalysed by 7,8-dihydropterin-6-yl-methyl-4-(beta-D-ribofuranosyl)aminobenzene 5'-phosphate synthase: MTCT_0995.
Molybdoenzyme molybdenum cofactor => Guanylyl molybdenum cofactor. Molybdoenzyme molybdenum cofactor + GTP <=> Guanylyl molybdenum cofactor + Diphosphate (R11581, EC 2.7.7.77). Catalysed by molybdenum cofactor guanylyltransferase: MTCT_0108.
7,8-Dihydromethanopterin => 5,6,7,8-Tetrahydromethanopterin. 5,6,7,8-Tetrahydromethanopterin + Acceptor <=> 7,8-Dihydromethanopterin + Reduced acceptor (R10802, EC 1.5.99.15). Catalysed by dihydromethanopterin reductase (acceptor): MTCT_1253.
5-Phospho-alpha-D-ribose 1-diphosphate + 4-Hydroxybenzoate => 4-(beta-D-Ribofuranosyl)phenol 5'-phosphate. 5-Phospho-alpha-D-ribose 1-diphosphate + 4-Hydroxybenzoate <=> 4-(beta-D-Ribofuranosyl)phenol 5'-phosphate + CO2 + Diphosphate (R11102, EC 2.4.2.54). Catalysed by beta-ribofuranosylaminobenzene 5'-phosphate synthase: MTCT_0744.
